One subsystem of Path2Models BMID000000140853, a genome-scale metabolic model of Solibacter usitatus (strain Ellin6076): 3 reactions and 10 genes.
The model assigns no subsystems; reactions are grouped by the KEGG pathway of their KEGG reaction, so a group may be only a fragment of its pathway. Arrows are two-way because the pipeline did not curate directions.

reaction | equation | compartment | EC | gene rule | PMID
Penicillin amidohydrolase | H2O + penicillin <-> 6-aminopenicillanic acid zwitterion + fatty acid anion | intracellular | 3.5.1.11 | Acid_0605 or Acid_4936 or Acid_5979 or MetaCyc_GHSK_609_MONOMER or MetaCyc_GHSK_4975_MONOMER or MetaCyc_GHSK_6022_MONOMER | -
Penicillin hydrolase | H2O + penicillin <-> penicilloic acid | intracellular | 3.5.2.6 | Acid_2285 or Acid_4466 or Acid_6874 | -
Acyl-CoA:isopenicillin N N-acyltransferase | CoA + L-2-aminoadipate + penicillin <-> isopenicillin N(1-) + H2O + acyl-CoA | intracellular | 2.3.1.164 | Acid_4726 | -

Subsystem: Penicillin and cephalosporin biosynthesis